Valine, leucine, and isoleucine metabolism in Escherichia coli 101 1
Subsystem of AGORA2 Escherichia coli 101 1, a genome-scale metabolic model of Escherichia coli 101 1, version 2.01. It holds 32 reactions and 36 genes.

reaction | equation | compartment | EC | gene rule | PMID
23DHMPO: (R)-2,3-Dihydroxy-3-methylpentanoate:NADP+ oxidoreductase | (R)-2,3-Dihydroxy-3-methylpentanoate + NADP+ ⇌ (R)-3-Hydroxy-3-methyl-2-oxopentanoate + H+ + NADPH | cytosol | 1.1.1.86 | (EC1011_RS16615 or WP_000024939.1) or (WP_000024939.1 or EC1011_RS16615) | -
2AHBUTI: (S)-2-Aceto-2-hydroxybutanoate isomerase | (S)-2-Aceto-2-hydroxybutanoate ⇌ (R)-3-Hydroxy-3-methyl-2-oxopentanoate | cytosol | 1.1.1.86, 5.4.99.3 | (WP_000024939.1 or EC1011_RS16615) or (WP_000024939.1 or EC1011_RS16615) | -
ACOADH2: acyl-CoA dehydrogenase (Isobutiryl-CoA) | 2 isobutyryl-CoA(4-) + O2 → 2 2-Methylprop-2-enoyl-CoA + 2 H2O | cytosol | 1.3.8.1 | EC1011_RS13945 | -
ALAM: (2S)-alpha-Leucine 2,3-aminomutase | L-leucine ⇌ (3R)-beta-Leucine | cytosol | - | EC1011_RS03490 | -
DHAD1: dihydroxy-acid dehydratase (2,3-dihydroxy-3-methylbutanoate) | (R)-2,3-Dihydroxy-3-methylbutanoate → 3-methyl-2-oxobutanoate + H2O | cytosol | 4.2.1.9 | WP_001127419.1 or EC1011_RS16630 | -
3MOBS: 3-methyl-2-oxobutanoate synthase | 3-Carboxy-3-hydroxy-4-methylpentanoate + CoA + H+ ⇌ 3-methyl-2-oxobutanoate + Acetyl-CoA + H2O | cytosol | 2.3.3.13, 4.1.3.12 | WP_000082850.1 or EC1011_RS20415 | -
VALTA: Valine Transaminase | 2-Oxoglutarate + L-valine ⇌ 3-methyl-2-oxobutanoate + L-glutamate | cytosol | 2.6.1.42, 2.6.1.6 | EC1011_RS16635 | -
VPAMTr: Valine-pyruvate aminotransferase, reversible | Pyruvate + L-valine ⇌ 3-methyl-2-oxobutanoate + L-alanine | cytosol | 2.6.1.66 | EC1011_RS01070 | -
ILETA: Isoleucine Transaminase | 2-Oxoglutarate + L-isoleucine ⇌ 3-methyl-2-oxopentanoate + L-glutamate | cytosol | 2.6.1.42 | EC1011_RS16635 | -
OIVD3: 2-oxoisovalerate dehydrogenase (acylating; 3-methyl-2-oxopentanoate) | 3-methyl-2-oxopentanoate + CoA + NAD+ → 2-methylbutanoyl-CoA(4-) + CO2 + NADH | cytosol | 1.2.1.25 | - | -
ACOAD20: (S)-2-methylbutanoyl-CoA:oxygen 2,3-oxidoreductase | 2 2-methylbutanoyl-CoA(4-) + O2 → 2 2-methylcrotonoyl-CoA(4-) + 2 H2O | cytosol | 1.3.8.1 | EC1011_RS13945 | -
LEUTA: Leucine Transaminase | 2-Oxoglutarate + L-leucine ⇌ 4-methyl-2-oxopentanoate + L-glutamate | cytosol | 2.6.1.42, 2.6.1.6, 2.6.1.67 | EC1011_RS16635 | -
OIVD1r: 2-oxoisovalerate dehydrogenase (acylating; 4-methyl-2-oxopentaoate) | 4-methyl-2-oxopentanoate + CoA + NAD+ ⇌ CO2 + Isovaleryl-CoA + NADH | cytosol | 1.2.1.25 | - | -
DHAD2: Dihydroxy-acid dehydratase (2,3-dihydroxy-3-methylpentanoate) | (R)-2,3-Dihydroxy-3-methylpentanoate → 3-methyl-2-oxopentanoate + H2O | cytosol | 4.2.1.9 | WP_001127419.1 or EC1011_RS16630 | -
HIBD: 3 hydroxyisobutyrate dehydrogenase | 3-hydroxy-2-methylpropanoate + NAD+ → 2-methyl-3-oxopropanoate + H+ + NADH | cytosol | 1.1.1.31 | EC1011_RS16165 or EC1011_RS04100 | -
IPMD2: (2R,3S)-3-methylmalate:NAD+ oxidoreductase | D-erythro-3-Methylmalate + NAD+ → 2-Oxobutanoate + CO2 + NADH | cytosol | - | WP_000042353.1 or EC1011_RS20420 | -
ACHBPL: (S)-2-Aceto-2-hydroxybutanoate pyruvate-lyase (carboxylating) | 2-Oxobutanoate + Hydroxy ethyl Thiamin diphosphate ⇌ (S)-2-Aceto-2-hydroxybutanoate + Thiamine diphosphate | cytosol | 2.2.1.6 | ((EC1011_RS00455 or EC1011_RS16640 or EC1011_RS20395 or WP_001300383.1) and (EC1011_RS00450 or EC1011_RS20400 or EC1011_RS16645)) or WP_000751614.1 | -
ACLS_a: pyruvatethiamin diphosphate acetaldehydetransferase | H+ + Pyruvate + Thiamine diphosphate → CO2 + Hydroxy ethyl Thiamin diphosphate | cytosol | 2.2.1.6 | ((EC1011_RS00455 or WP_001300383.1 or EC1011_RS20395 or EC1011_RS16640) and (EC1011_RS16645 or EC1011_RS20400 or EC1011_RS00450)) or (EC1011_RS24405 or WP_000003829.1) or WP_000751614.1 | -
ACLS_b: 2-Acetolactate pyruvate-lyase (carboxylating) | (S)-2-Acetolactate + Thiamine diphosphate ⇌ Hydroxy ethyl Thiamin diphosphate + Pyruvate | cytosol | 2.2.1.6 | ((EC1011_RS00455 or WP_001300383.1 or EC1011_RS16640 or EC1011_RS20395) and (EC1011_RS16645 or EC1011_RS00450 or EC1011_RS20400)) or WP_000751614.1 | -
ACLS: acetolactate synthase | H+ + 2 Pyruvate → (S)-2-Acetolactate + CO2 | cytosol | 2.2.1.6 | WP_000751614.1 | -
ALACI: (S)-2-Acetolactate isomerase | (S)-2-Acetolactate ⇌ 2-Oxo-3-hydroxyisovalerate | cytosol | 5.4.99.3, 1.1.1.86 | EC1011_RS16615 or WP_000024939.1 | -
KARA3: ketol-acid reductoisomerase (2,3-dihydroxy-3-methylbutanoate) | (R)-2,3-Dihydroxy-3-methylbutanoate + NADP+ ⇌ 2-Oxo-3-hydroxyisovalerate + H+ + NADPH | cytosol | 1.1.1.86 | (WP_000024939.1 or EC1011_RS16615) or (EC1011_RS16615 or WP_000024939.1) | -
KARA1: ketol-acid reductoisomerase (2,3-dihydroxy-3-methylbutanoate) | (R)-2,3-Dihydroxy-3-methylbutanoate + NADP+ ⇌ (S)-2-Acetolactate + H+ + NADPH | cytosol | 1.1.1.86 | (WP_000024939.1 or EC1011_RS16615) or (WP_000024939.1 or EC1011_RS16615) | -
LPAMS: Lipoamide synthase | S-Acetyldihydrolipoamide + Thiamine diphosphate → Hydroxy ethyl Thiamin diphosphate + lipoamide | cytosol | 1.2.4.1 | EC1011_RS24405 or WP_000003829.1 | -
IPMDr: 3-isopropylmalate dehydrogenase (EC 1.1.1.85) | 3-Carboxy-2-hydroxy-4-methylpentanoate + NAD+ ⇌ 3-Carboxy-4-methyl-2-oxopentanoate + H+ + NADH | cytosol | 1.1.1.85 | (WP_000042353.1 or EC1011_RS20420) or (WP_000042353.1 or EC1011_RS20420) | -
OMCDC: 2-Oxo-4-methyl-3-carboxypentanoate decarboxylation | 3-Carboxy-4-methyl-2-oxopentanoate + H+ → 4-methyl-2-oxopentanoate + CO2 | cytosol | 1.1.1.85 | EC1011_RS20420 or WP_000042353.1 | -
IPPMIa: 3-isopropylmalate dehydratase | 3-Carboxy-2-hydroxy-4-methylpentanoate ⇌ 2-Isopropylmaleate + H2O | cytosol | 4.2.1.33 | (EC1011_RS20430 or WP_000818228.1) or (EC1011_RS20425 or WP_001140652.1) or ((EC1011_RS20425 or WP_001140652.1) and (EC1011_RS20430 or WP_000818228.1)) | -
IPPMIb: 2-isopropylmalate hydratase | 2-Isopropylmaleate + H2O ⇌ 3-Carboxy-3-hydroxy-4-methylpentanoate | cytosol | 4.2.1.33 | (WP_000818228.1 or EC1011_RS20430) or (EC1011_RS20425 or WP_001140652.1) or ((EC1011_RS20425 or WP_001140652.1) and (EC1011_RS20430 or WP_000818228.1)) | -
MACCOAT: 2-Methylacetyl-CoA thiolase | 2-methylacetoacetyl-CoA(4-) + CoA → Acetyl-CoA + Propanoyl-CoA | cytosol | 2.3.1.16 | EC1011_RS04105 or WP_000531952.1 or EC1011_RS03280 or EC1011_RS16170 or WP_000438708.1 | -
MMCD: Methylmalonyl Coenzyme A Decarboxylase | H+ + (S)-methylmalonyl-CoA(5-) → CO2 + Propanoyl-CoA | cytosol | 4.1.1.9 | EC1011_RS06830 or WP_000122080.1 | -
MMCOAHL: (2R,3S)-2-methylmalyl-CoA hydro-lyase (2-methylfumaryl-CoA-forming) | L-erythro-3-Methylmalyl-CoA ⇌ H2O + H+ + Mesaconyl-CoA | cytosol | - | EC1011_RS16165 or EC1011_RS04100 | -
MMSAD2: methylmalonate-semialdehyde dehydrogenase (propanol) | CoA + NAD+ + Propanal → H+ + NADH + Propanoyl-CoA | cytosol | 1.2.1.27 | EC1011_RS11755 | -